rc_C_griseus (natJimenez/eukaryo_methods): Nitrogen metabolism
Organism: an organism or community that the file does not name
5 reactions and 3 genes.
The model file names no subsystems; reactions are grouped by the subsystem or pathway that their identifiers have in BiGG, VMH, KEGG or MetaCyc, so a group may be only a fragment of its pathway.

1. carbonic anhydrase (CARBODEHYDRAT_RXN), EC 4.2.1.1
   carbonic acid <-> CO2 + H2O  (system)

2. nitrate reductase (NITRATE_REDUCTASE_NADH_RXN), EC 1.7.1.1
   NADH + nitrate + H+ -> NAD+ + nitrite + H2O  (system)
   Genes: EGW10664.1

3. nitrate reductase (NITRATE_REDUCTASE_NADPH_RXN), EC 1.7.1.3
   NADPH + nitrate + H+ -> NADP+ + nitrite + H2O  (system)
   Genes: EGW10664.1

4. carbamate kinase;carbamate phosphorylase (RXN_14196)
   ATP + carbamate <-> ADP + carbamoyl phosphate  (system)
   Genes: EGV95871.1 or EGV91942.1

5. cyanase (RXN0_5222)
   carbamate + 2 H+ -> ammonium + CO2  (system)